742767.3 (emmamglass/ProbioticsAndWomensHealth): Drug metabolism - other enzymes
Organism: Dysgonomonas mossii DSM 22836
8 reactions and 10 genes.
The model file names no subsystems; reactions are grouped by the subsystem or pathway that their identifiers have in BiGG, VMH, KEGG or MetaCyc, so a group may be only a fragment of its pathway.
Identifiers like psac:PSM36_0700 are KEGG genes, often of other species, which seem to stand in for this genome's matching genes.

reaction | equation | compartment | EC | gene rule | PMID
5'-deoxy-5-fluorocytidine aminohydrolase | 5'-Deoxy-5-fluorocytidine + H2O + H+ <=> Doxifluridine + NH3 | cytosol | 3.5.4.5 | psac:PSM36_0700 | -
6-Methylthiopurine 5'-Monophosphate Ribonucleotide:Diphosphate Phospho-D-Ribosyltransferase | 6-Methylmercaptopurine + PRPP <=> 6-Methylthioinosine-5'-monophosphate + PPi + H+ | cytosol | 2.4.2.8 | dys:G7050_12980 | -
6-Thioinosine 5'-Monophosphate:Diphosphate Phospho-D-Ribosyltransferase | Mercaptopurine + PRPP <=> 6-Thioinosine 5'-monophosphate + PPi + H+ | cytosol | 2.4.2.8 | dys:G7050_12980 | -
6-thioinosine 5'-monophosphate:NAD+ oxidoreductase | 6-Thioinosine 5'-monophosphate + H2O + NAD <=> 6-Thioxanthine 5'-monophosphate + NADH + H+ | cytosol | 1.1.1.205 | mpl:Mpal_2060 or red:roselon_03043 or dys:G7050_07020 | -
6-Thioxanthine 5'-Monophosphate:L-Glutamine Amido-Ligase (Amp-Forming) | H2O + ATP + L-Glutamine + 6-Thioxanthine 5'-monophosphate <=> 6-Thioguanosine monophosphate + PPi + AMP + L-Glutamate + 3 H+ | cytosol | 6.3.5.2 | dys:G7050_05860 or lpp:lpp2859 | -
6-Thioguanosine Monophosphate:Diphosphate Phospho-D-Ribosyltransferase | Thioguanine + PRPP <=> PPi + H+ + 6-Thioguanosine monophosphate | cytosol | 2.4.2.8 | dys:G7050_12980 | -
5-fluorouridine:phosphate alpha-D-ribosyltransferase | 5-FU + Ribose 1-phosphate => 5-Fluorouridine + Phosphate | cytosol | 2.4.2.3 | dys:G7050_04835 | -
ATP:5-fluorouridine 5'-phosphotransferase | 5-Fluorouridine + ATP <=> 5-Fluorouridine monophosphate + ADP + H+ | cytosol | 2.7.1.48 | dys:G7050_08950 or dva:DAD186_15460 | -